AGORA2 Helicobacter bilis ATCC 43879: Reactions with no subsystem
Organism: Helicobacter bilis ATCC 43879
1 reaction.

1. biomass525
   0.0078094 acyl carrier protein + 0.092476 Peptidoglycan polymer (n subunits) + 0.50006 L-alanine + 0.0078094 S-Adenosyl-L-methionine + 0.28827 L-arginine + 0.23468 L-asparagine + 0.23468 L-aspartate + 40.1701 ATP + 0.0078094 calcium(2+) + 0.0078094 Chloride + 0.0078094 CoA + 0.0078094 Co2+ + 0.025039 core oligosaccharide lipid A + 0.12988 CTP + 0.0078094 Cu2+ + 0.08898 L-cysteine + 0.011747 dATP + 0.011747 dCTP + 0.011747 dGTP + DNA replication + 0.011747 dTTP + 0.0078094 FAD + 0.0078094 Fe2+ + 0.0078094 Fe3+ + 0.25601 L-glutamine + 0.25601 L-glutamate + 0.5958 Glycine + 0.2091 GTP + 34.7965 H2O + 0.092623 L-histidine + 0.28255 L-isoleucine + 0.0078094 potassium + 0.43866 L-leucine + 0.33355 L-lysine + 0.14934 L-methionine + 0.0078094 magnesium + 0.0078094 Mn2+ + 0.0078094 NAD+ + 0.0078094 NADP+ + 0.18056 L-phenylalanine + 0.21543 L-proline + Protein biosynthesis + 0.0078094 Pyridoxal 5-phosphate + 0.0078094 Riboflavin + RNA transcription + 0.2097 L-serine + 0.0078094 sulfate + 0.24665 L-threonine + 0.055157 L-tryptophan + 0.13425 L-tyrosine + 0.092476 Undecaprenyl diphosphate + 0.14027 UTP + 0.4116 L-valine + 0.0078094 Zinc -> 0.092476 Peptidoglycan polymer (n-1 subunits) + 40 ADP + 0.0078094 apoprotein + Produced biomass + 40 H+ + 39.9922 phosphate + 0.6024 Diphosphate  (cytoplasm)